Pathway: Pentose phosphate pathway - Burkholderia thailandensis USAMRU Malaysia #20
KEGG pathway bthm00030
Organism: Burkholderia thailandensis USAMRU Malaysia #20 (Prokaryotes > Bacteria > Betaproteobacteria > Burkholderia)
The steps and any description are KEGG's general ones. This genome's genes are matched to them by orthology.
Only part of this genome's gene assignments is listed here.
Class: Metabolism > Carbohydrate metabolism

The pentose phosphate pathway is a process of glucose turnover that produces NADPH as reducing equivalents and pentoses as essential parts of nucleotides. There are two different phases in the pathway. One is irreversible oxidative phase in which glucose-6P is converted to ribulose-5P by oxidative decarboxylation, and NADPH is generated. The other is reversible non-oxidative phase in which phosphorylated sugars are interconverted to generate xylulose-5P, ribulose-5P, and ribose-5P. Phosphoribosyl pyrophosphate (PRPP) formed from ribose-5P is an activated compound used in the biosynthesis of histidine and purine/pyrimidine nucleotides. This pathway map also shows the Entner-Doudoroff pathway where 6-P-gluconate is dehydrated and then cleaved into pyruvate and glyceraldehyde-3P.

## Pentose phosphate pathway (Pentose phosphate cycle) (module M00004, complete in this genome)
1. beta-D-Glucose 6-phosphate => D-Glucono-1,5-lactone 6-phosphate. beta-D-Glucose 6-phosphate + NADP+ <=> D-Glucono-1,5-lactone 6-phosphate + NADPH + H+ (R02736, EC 1.1.1.363, 1.1.1.49). Catalysed by glucose-6-phosphate 1-dehydrogenase: zwf (BTRA_1454). Alternatively: beta-D-Glucose 6-phosphate + NAD+ <=> D-Glucono-1,5-lactone 6-phosphate + NADH + H+ (R10907, EC 1.1.1.363). Catalysed by glucose-6-phosphate 1-dehydrogenase: zwf.
2. D-Glucono-1,5-lactone 6-phosphate => 6-Phospho-D-gluconate. D-Glucono-1,5-lactone 6-phosphate + H2O <=> 6-Phospho-D-gluconate (R02035, EC 3.1.1.31). Catalysed by 6-phosphogluconolactonase: BTRA_1452; 6-phosphogluconolactonase: BTRA_3031.
3. 6-Phospho-D-gluconate => D-Ribulose 5-phosphate. 6-Phospho-D-gluconate + NADP+ <=> D-Ribulose 5-phosphate + CO2 + NADPH + H+ (R01528, EC 1.1.1.44). Catalysed by 6-phosphogluconate dehydrogenase: gnd (BTRA_5685). Alternatively: 6-Phospho-D-gluconate + NAD+ <=> D-Ribulose 5-phosphate + CO2 + NADH + H+ (R10221, EC 1.1.1.343). Catalysed by 6-phosphogluconate dehydrogenase: gnd.
4. D-Ribulose 5-phosphate <=> D-Xylulose 5-phosphate (R01529, EC 5.1.3.1). Catalysed by ribulose-phosphate 3-epimerase: rpe (BTRA_991).
5. From the product of step 3: D-Ribulose 5-phosphate <=> D-Ribose 5-phosphate. D-Ribose 5-phosphate <=> D-Ribulose 5-phosphate (R01056, EC 5.3.1.6). Catalysed by ribose 5-phosphate isomerase A: rpiA (BTRA_2472).
6. D-Ribose 5-phosphate + D-Xylulose 5-phosphate <=> Sedoheptulose 7-phosphate + D-Glyceraldehyde 3-phosphate. Sedoheptulose 7-phosphate + D-Glyceraldehyde 3-phosphate <=> D-Ribose 5-phosphate + D-Xylulose 5-phosphate (R01641, EC 2.2.1.1). Catalysed by transketolase: tkt (BTRA_1097), BTRA_1926, BTRA_1927.
7. Sedoheptulose 7-phosphate + D-Glyceraldehyde 3-phosphate <=> D-Erythrose 4-phosphate + D-Fructose 6-phosphate (R08575, EC 2.2.1.2). Catalysed by transaldolase: tal (BTRA_3044).
8. D-Erythrose 4-phosphate + D-Xylulose 5-phosphate <=> D-Fructose 6-phosphate + D-Glyceraldehyde 3-phosphate. D-Fructose 6-phosphate + D-Glyceraldehyde 3-phosphate <=> D-Erythrose 4-phosphate + D-Xylulose 5-phosphate (R01067, EC 2.2.1.1). Catalysed by transketolase: tkt, BTRA_1926, BTRA_1927.
9. D-Fructose 6-phosphate <=> alpha-D-Glucose 6-phosphate. alpha-D-Glucose 6-phosphate <=> D-Fructose 6-phosphate (R13199, EC 5.3.1.9). Catalysed by glucose-6-phosphate isomerase: BTRA_2093.
10. alpha-D-Glucose 6-phosphate <=> beta-D-Glucose 6-phosphate (R02739, EC 5.3.1.9). Catalysed by glucose-6-phosphate isomerase: BTRA_2093.

## Entner-Doudoroff pathway, glucose-6P => glyceraldehyde-3P + pyruvate (module M00008, complete in this genome)
1. beta-D-Glucose 6-phosphate => D-Glucono-1,5-lactone 6-phosphate. Reaction R02736 (zwf), as in step 1 of module M00004.
2. D-Glucono-1,5-lactone 6-phosphate => 6-Phospho-D-gluconate. Reaction R02035 (BTRA_1452, BTRA_3031), as in step 2 of module M00004.
3. 6-Phospho-D-gluconate => 2-Dehydro-3-deoxy-6-phospho-D-gluconate. 6-Phospho-D-gluconate <=> 2-Dehydro-3-deoxy-6-phospho-D-gluconate + H2O (R02036, EC 4.2.1.12). Catalysed by phosphogluconate dehydratase: edd (BTRA_1118).
4. 2-Dehydro-3-deoxy-6-phospho-D-gluconate <=> D-Glyceraldehyde 3-phosphate + Pyruvate (R05605, EC 4.1.2.14). Catalysed by 2-dehydro-3-deoxyphosphogluconate aldolase / (4S)-4-hydroxy-2-oxoglutarate aldolase: eda (BTRA_1119).

## Formaldehyde assimilation, ribulose monophosphate pathway (module M00345, partly present)
1. D-Ribulose 5-phosphate + Formaldehyde <=> D-arabino-Hex-3-ulose 6-phosphate. Reaction R05338.
2. D-arabino-Hex-3-ulose 6-phosphate <=> D-Fructose 6-phosphate. Reaction R05339.
3. D-Fructose 6-phosphate => D-Fructose 1,6-bisphosphate. ATP + D-Fructose 6-phosphate <=> ADP + D-Fructose 1,6-bisphosphate (R00756, EC 2.7.1.11). Catalysed by 6-phosphofructokinase 2: BTRA_5468.
4. D-Fructose 1,6-bisphosphate <=> D-Glyceraldehyde 3-phosphate. D-Fructose 1,6-bisphosphate <=> Glycerone phosphate + D-Glyceraldehyde 3-phosphate (R01068, EC 4.1.2.13). Catalysed by fructose-bisphosphate aldolase, class II: fba (BTRA_3351).

## Further reactions
D-Ribose 5-phosphate <=> 5-Phospho-alpha-D-ribose 1-diphosphate. ATP + D-Ribose 5-phosphate <=> AMP + 5-Phospho-alpha-D-ribose 1-diphosphate (R01049, EC 2.7.6.1). Catalysed by ribose-phosphate pyrophosphokinase: prs (BTRA_105), prs (BTRA_3700).
2-Dehydro-3-deoxy-D-gluconate => 2-Dehydro-3-deoxy-6-phospho-D-gluconate. ATP + 2-Dehydro-3-deoxy-D-gluconate <=> ADP + 2-Dehydro-3-deoxy-6-phospho-D-gluconate (R01541, EC 2.7.1.45). Catalysed by 2-dehydro-3-deoxygluconokinase: BTRA_2218, BTRA_2254.
D-Fructose 1,6-bisphosphate => D-Fructose 6-phosphate. D-Fructose 1,6-bisphosphate + H2O <=> D-Fructose 6-phosphate + Orthophosphate (R00762, EC 3.1.3.11). Catalysed by fructose-1,6-bisphosphatase I: BTRA_1509.
alpha-D-Glucose 6-phosphate <=> beta-D-Fructose 6-phosphate (R02740, EC 5.3.1.9). Catalysed by glucose-6-phosphate isomerase: BTRA_2093.
D-Gluconic acid => 6-Phospho-D-gluconate. ATP + D-Gluconic acid <=> ADP + 6-Phospho-D-gluconate (R01737, EC 2.7.1.12). Catalysed by gluconokinase: BTRA_1121, BTRA_5408.
D-Gluconic acid <=> 2-Keto-D-gluconic acid. D-Gluconic acid + NADP+ <=> 2-Keto-D-gluconic acid + NADPH + H+ (R01739, EC 1.1.1.215). Catalysed by glyoxylate/hydroxypyruvate/2-ketogluconate reductase: BTRA_1617, ghrB (BTRA_2256).
D-Glucose => D-Glucono-1,5-lactone. D-Glucose + Quinone <=> D-Glucono-1,5-lactone + Hydroquinone (R00305, EC 1.1.5.9). Catalysed by glucose dehydrogenase: BTRA_4259.
D-Ribose <=> D-Ribose 5-phosphate. ATP + D-Ribose <=> ADP + D-Ribose 5-phosphate (R01051, EC 2.7.1.15). Catalysed by ribokinase: rbsK (BTRA_2429).
alpha-D-Ribose 1-phosphate <=> D-Ribose 5-phosphate (R01057, EC 5.4.2.2). Catalysed by phosphomannomutase / phosphoglucomutase: BTRA_1371.
2-Deoxy-D-ribose 5-phosphate <=> D-Glyceraldehyde 3-phosphate. 2-Deoxy-D-ribose 5-phosphate <=> D-Glyceraldehyde 3-phosphate + Acetaldehyde (R01066, EC 4.1.2.4). Catalysed by deoxyribose-phosphate aldolase: deoC (BTRA_5462).
Deoxyribose <=> 2-Deoxy-D-ribose 5-phosphate. 2-Deoxy-D-ribose 5-phosphate + ADP <=> Deoxyribose + ATP (R02750, EC 2.7.1.15, 2.7.1.229). Catalysed by ribokinase: rbsK; deoxyribokinase: rbsK (BTRA_4127).

## Modules complete in this genome
Pentose phosphate pathway (Pentose phosphate cycle) (M00004)
PRPP biosynthesis, ribose-5P => PRPP (M00005)
Pentose phosphate pathway, oxidative phase, glucose-6P => ribulose-5P (M00006)
Pentose phosphate pathway, non-oxidative phase, fructose-6P => ribose-5P (M00007)
Entner-Doudoroff pathway, glucose-6P => glyceraldehyde-3P + pyruvate (M00008)
